One subsystem of 90062.4 (emmamglass/PATHGENN), a genome-scale metabolic model of Leptospira interrogans serovar Icterohaemorrhagiae: 11 reactions and 8 genes.
The model file names no subsystems; reactions are grouped by the subsystem or pathway that their identifiers have in BiGG, VMH, KEGG or MetaCyc, so a group may be only a fragment of its pathway.
The model names genes by KEGG entries, such as lil:LA_1144. These are probably homologs, not this organism's own genes.

- 5-Amino-6--5-phosphoribitylaminouracil + NADP ⇌ NADPH + H+ + 5-Amino-6--5-phosphoribosylaminouracil in the cytosol. 5-Amino-6-(5-Phosphoribitylamino)Uracil:Nadp+ 1'-Oxidoreductase (EC 1.1.1.193), encoded by lil:LA_1144.
- D-Ribulose5-phosphate → Formate + H+ + 3-4-dihydroxy-2-butanone4-phosphate in the cytosol. 3,4-Dihydroxy-2-butanone 4-phosphate synthase (EC 4.1.99.12), encoded by lil:LA_1147.
- 3-4-dihydroxy-2-butanone4-phosphate + 4--1-D-Ribitylamino-5-aminouracil → 2 H2O + Phosphate + H+ + 6-7-Dimethyl-8--1-D-ribityllumazine in the cytosol. 5-amino-6-(D-ribitylamino)uracil butanedionetransferase (EC 2.5.1.78), encoded by lic:LIC_10403.
- 2 6-7-Dimethyl-8--1-D-ribityllumazine + H+ → Riboflavin + 4--1-D-Ribitylamino-5-aminouracil in the cytosol. 6,7-Dimethyl-8-(1-D-ribityl)lumazine:6,7-dimethyl-8-(1-D-ribityl) (EC 2.5.1.9), encoded by lil:LA_1145.
- ATP + Riboflavin ⇌ ADP + FMN in the cytosol. ATP:riboflavin 5'-phosphotransferase (EC 2.7.1.26), encoded by sbr:SY1_23010 or lil:LA_3449.
- ATP + FMN → PPi + FAD in the cytosol. ATP:FMN adenylyltransferase (EC 2.7.7.2), encoded by sbr:SY1_23010 or lil:LA_3449.
- 3 H2O + GTP → PPi + Formate + 3 H+ + 2,5-Diamino-6-(5'-phosphoribosylamino)-4-pyrimidineone in the cytosol. GTP 7,8-8,9-dihydrolase (diphosphate-forming) (EC 3.5.4.25), encoded by lil:LA_1147.
- 2,5-Diamino-6-(5'-phosphoribosylamino)-4-pyrimidineone + NADH + H+ ⇌ 2,5-diamino-6-ribitylamino-4(3H)-pyrimidinone 5'-phosphate + NAD in the cytosol. 2,5-Diamino-6-(5-Phospho-D-Ribitylamino)Pyrimidin-4(3H)-One:Nad+ 1'-Oxidoreductase (EC 1.1.1.302), encoded by lie:LIF_A3207.
- NADPH + H+ + 2,5-Diamino-6-(5'-phosphoribosylamino)-4-pyrimidineone ⇌ NADP + 2,5-diamino-6-ribitylamino-4(3H)-pyrimidinone 5'-phosphate in the cytosol. 2,5-Diamino-6-(5-Phospho-D-Ribitylamino)Pyrimidin-4(3H)-One:Nadp+ 1'-Oxidoreductase (EC 1.1.1.302), encoded by lie:LIF_A3207.
- H2O + H+ + 2,5-Diamino-6-(5'-phosphoribosylamino)-4-pyrimidineone → 5-Amino-6--5-phosphoribosylaminouracil + NH3 in the cytosol. 2,5-Diamino-6-hydroxy-4-(5-phosphoribosylamino)-pyrimidine 2-aminohydrolase (EC 3.5.4.26), encoded by lil:LA_1144.
- H2O + 5-Amino-6--5-phosphoribitylaminouracil → Phosphate + 4--1-D-Ribitylamino-5-aminouracil in the cytosol. 5-amino-6-(5-phosphoribitylamino)uracil phosphatase (EC 3.1.3.-, 3.1.3.104), encoded by bcoh:BC6307_04420.

Genes: lie:LIF_A3207, lil:LA_1144, lil:LA_1145, lic:LIC_10403, sbr:SY1_23010, lil:LA_3449, lil:LA_1147, bcoh:BC6307_04420

Subsystem: Riboflavin metabolism